One subsystem of Path2Models BMID000000142210, a genome-scale metabolic model of Pantoea ananatis (strain AJ13355): 24 reactions and 19 genes.
The model assigns no subsystems; reactions are grouped by the KEGG pathway of their KEGG reaction, so a group may be only a fragment of its pathway. Arrows are two-way because the pipeline did not curate directions.

- H2O + citraconate(2-) <=> D-erythro-3-methylmalate(2-) in the intracellular. R03898 (EC 4.2.1.35), encoded by PAJ_0050 or PAJ_0051. KEGG R03898.
- NADH(2-) + CO(2) + 2-oxobutanoate <=> D-erythro-3-methylmalate(2-) + NAD(+) in the intracellular. (2R,3S)-3-methylmalate:NAD+ oxidoreductase (EC 1.1.1.85, 1.1.1.n5), encoded by PAJ_0052. KEGG R00994.
- H(+) + NADH(2-) + (2S)-2-isopropyl-3-oxosuccinate(2-) <=> NAD(+) + (2R,3S)-3-isopropylmalate(2-) in the intracellular. 3-Isopropylmalate:NAD+ oxidoreductase (EC 1.1.1.85), encoded by PAJ_0052. KEGG R04426.
- (2R,3S)-3-isopropylmalate(2-) <=> 2-isopropylmaleate(2-) + H2O in the intracellular. 3-Isopropylmalate hydro-lyase (EC 4.2.1.33), encoded by PAJ_0050 or PAJ_0051. KEGG R04001.
- (2S)-2-isopropylmalate(2-) <=> 2-isopropylmaleate(2-) + H2O in the intracellular. 2-Isopropylmalate hydro-lyase (EC 4.2.1.33), encoded by PAJ_0050 or PAJ_0051. KEGG R03968.
- H(+) + NADH(2-) + NH4(+) + 4-methyl-2-oxopentanoate <=> L-leucine zwitterion + H2O + NAD(+) in the intracellular. L-leucine:NAD+ oxidoreductase (deaminating) (EC 1.4.1.9), encoded by PAJ_3045. KEGG R01088.
- 4-methyl-2-oxopentanoate + L-glutamate <=> L-leucine zwitterion + 2-oxoglutarate in the intracellular. L-Leucine:2-oxoglutarate aminotransferase (EC 2.6.1.42, 2.6.1.6, 2.6.1.67), encoded by PAJ_3045. KEGG R01090.
- 3-methyl-2-oxobutanoate + L-glutamate <=> L-valine zwitterion + 2-oxoglutarate in the intracellular. L-Valine:2-oxoglutarate aminotransferase (EC 2.6.1.42, 2.6.1.6), encoded by PAJ_3045 or PAJ_1926 or PAJ_3239. KEGG R01214.
- 2-oxoglutarate + L-isoleucine zwitterion <=> (S)-3-methyl-2-oxovalerate + L-glutamate in the intracellular. L-Isoleucine:2-oxoglutarate aminotransferase (EC 2.6.1.42, 2.6.1.67), encoded by PAJ_3045. KEGG R02199.
- H2O + (S)-3-methyl-2-oxovalerate <=> (2R,3R)-2,3-dihydroxy-3-methylpentanoate in the intracellular. (R)-2,3-Dihydroxy-3-methylpentanoate hydro-lyase (EC 4.2.1.9), encoded by PAJ_0924 or PAJ_3044. KEGG R05070.
- H(+) + (R)-3-hydroxy-3-methyl-2-oxopentanoate + NADPH <=> (2R,3R)-2,3-dihydroxy-3-methylpentanoate + NADP(+) in the intracellular. (R)-2,3-Dihydroxy-3-methylpentanoate:NADP+ oxidoreductase (isomerizing) (EC 1.1.1.86), encoded by PAJ_3041. KEGG R05068.
- H(+) + 3-hydroxy-3-methyl-2-oxobutanoate + NADPH <=> NADP(+) + 2,3-dihydroxy-3-methylbutanoate in the intracellular. (R)-2,3-Dihydroxy-3-methylbutanoate:NADP+ oxidoreductase (isomerizing) (EC 1.1.1.86), encoded by PAJ_3041. KEGG R04440.
- 2,3-dihydroxy-3-methylbutanoate <=> H2O + 3-methyl-2-oxobutanoate in the intracellular. 2,3-Dihydroxy-3-methylbutanoate hydro-lyase (EC 4.2.1.9), encoded by PAJ_0924 or PAJ_3044. KEGG R01209, R04441.
- H2O + acetyl-CoA(4-) + 3-methyl-2-oxobutanoate <=> H(+) + CoA + (2S)-2-isopropylmalate(2-) in the intracellular. acetyl-CoA:3-methyl-2-oxobutanoate C-acetyltransferase (thioester-hydrolysing, carboxymethyl-forming) (EC 2.3.3.13, 4.1.3.12), encoded by PAJ_0053 or PAJ_1185. KEGG R01213.
- 3-methyl-2-oxobutanoate + L-alanine zwitterion <=> L-valine zwitterion + pyruvate in the intracellular. L-Valine:pyruvate aminotransferase (EC 2.6.1.66), encoded by PAJ_1926 or PAJ_3239 or PAJ_3045. KEGG R01215.
- H(+) + 2-oxobutanoate + pyruvate <=> (S)-2-hydroxy-2-ethyl-3-oxobutanoate + CO(2) in the intracellular. pyruvate:2-oxobutanoate acetaldehydetransferase (decarboxylating) (EC 2.2.1.6, 4.1.3.18), encoded by PAJ_0054 or PAJ_0055 or PAJ_3046 or PAJ_3047 or PAJ_p0040. KEGG R08648.
- (S)-2-hydroxy-2-ethyl-3-oxobutanoate <=> (R)-3-hydroxy-3-methyl-2-oxopentanoate in the intracellular. (S)-2-Aceto-2-hydroxybutanoate:NADP+ oxidoreductase (isomerizing) (EC 1.1.1.86, 5.4.99.3), encoded by PAJ_3041. KEGG R05069.
- H(+) + 2 pyruvate <=> CO(2) + 2-acetyllactate in the intracellular. pyruvate:pyruvate acetaldehydetransferase (decarboxylating) (EC 2.2.1.6, 4.1.3.18), encoded by PAJ_0054 or PAJ_0055 or PAJ_3046 or PAJ_3047 or PAJ_p0040. KEGG R00006, R00226.
- 3-hydroxy-3-methyl-2-oxobutanoate <=> 2-acetyllactate in the intracellular. 2-Acetolactate methylmutase (EC 1.1.1.86, 5.4.99.3), encoded by PAJ_3041. KEGG R03052, R05071.
- H(+) + (2S)-2-isopropyl-3-oxosuccinate(2-) <=> CO(2) + 4-methyl-2-oxopentanoate in the intracellular. R01652 (EC 1.1.1.85), encoded by PAJ_0052. KEGG R01652.
- H(+) + NADH(2-) + NH4(+) + 3-methyl-2-oxobutanoate <=> L-valine zwitterion + H2O + NAD(+) in the intracellular. L-Valine:NAD+ oxidoreductase(deaminating) (EC 1.4.1.23, 1.4.1.9), encoded by PAJ_1926 or PAJ_3045 or PAJ_3239. KEGG R01434.
- H2O + L-isoleucine zwitterion + NAD(+) <=> H(+) + NADH(2-) + NH4(+) + (S)-3-methyl-2-oxovalerate in the intracellular. L-Isoleucine:NAD+ oxidoreductase(deaminating) (EC 1.4.1.9), encoded by PAJ_3045. KEGG R02196.
- NH4(+) + 2-oxobutanoate <=> L-threonine zwitterion in the intracellular. L-threonine ammonia-lyase (2-oxobutanoate-forming) (EC 4.3.1.19), encoded by PAJ_0219 or PAJ_2704 or PAJ_3043. KEGG R00996.
- H2O + citraconate(2-) <=> D-citramalate(2-) in the intracellular. (R)-2-Methylmalate hydro-lyase (EC 4.2.1.35), encoded by PAJ_0050 or PAJ_0051. KEGG R03896.

Genes: PAJ_0219, PAJ_2704, PAJ_3043, PAJ_3045, PAJ_1926, PAJ_3239, PAJ_0050, PAJ_0051, PAJ_0052, PAJ_3041, PAJ_0053, PAJ_1185, PAJ_0924, PAJ_3044, PAJ_0054, PAJ_0055, PAJ_3046, PAJ_3047, PAJ_p0040

Subsystem: Valine, leucine and isoleucine biosynthesis